Bartonella bacilliformis KC583 (ModelSEED/ProjectNotebooks): Fatty acid biosynthesis
Organism: Bartonella bacilliformis KC583
31 reactions and 10 genes.
The model file names no subsystems; reactions are grouped by the subsystem or pathway that their identifiers have in BiGG, VMH, KEGG or MetaCyc, so a group may be only a fragment of its pathway.

1. (3R)-3-Hydroxybutanoyl-[acyl-carrier-protein] hydro-lyase, EC 4.2.1.58
   (R)-3-Hydroxybutanoyl-[acyl-carrier protein] <-> But-2-enoyl-[acyl-carrier protein] + H2O  (cytosol)
   Genes: peg_275 or peg_55

2. Butyryl-[acyl-carrier protein]:malonyl-CoA, EC 1.3.1.9, 2.3.1.86
   But-2-enoyl-[acyl-carrier protein] + H+ + NADH -> NAD + Butyryl-ACP  (cytosol)
   Genes: peg_57 or peg_444

3. butyryl-[acyl-carrier protein]:malonyl-[acyl-carrier-protein], EC 2.3.1.179, 2.3.1.180, 2.3.1.41
   H+ + Butyryl-ACP + Malonyl-acyl-carrierprotein- -> 3-Oxohexanoyl-[acp] + ACP + CO2  (cytosol)
   Genes: peg_56 or peg_299 or peg_192 or peg_318

4. (3R)-3-Hydroxyhexanoyl-[acyl-carrier-protein]:NADP+ oxidoreductase, EC 1.1.1.100, 2.3.1.85, 2.3.1.86
   D-3-Hydroxyhexanoyl-[acp] + NADP <-> NADPH + 3-Oxohexanoyl-[acp] + H+  (cytosol)
   Genes: peg_190

5. malonyl-ACP:[acyl-carrier-protein] transferase, EC 2.3.1.39, 2.3.1.85, 2.3.1.86
   Malonyl-CoA + ACP <-> CoA + Malonyl-acyl-carrierprotein-  (cytosol)
   Genes: peg_189

6. hexanoyl-[acyl-carrier protein]:malonyl-[acyl-carrier-protein], EC 2.3.1.179, 2.3.1.180, 2.3.1.41
   H+ + Malonyl-acyl-carrierprotein- + Hexanoyl-ACP -> 3-oxooctanoyl-acp + ACP + CO2  (cytosol)
   Genes: peg_56 or peg_299 or peg_192 or peg_318

7. (3R)-3-Hydroxyoctanoyl-[acyl-carrier-protein]:NADP+ oxidoreductase, EC 1.1.1.100, 2.3.1.85, 2.3.1.86
   (R)-3-Hydroxyoctanoyl-[acyl-carrier protein] + NADP <-> NADPH + H+ + 3-oxooctanoyl-acp  (cytosol)
   Genes: peg_190

8. acetyl-CoA:[acyl-carrier-protein] S-acetyltransferase, EC 2.3.1.179, 2.3.1.180, 2.3.1.38
   Acetyl-CoA + ACP <-> Acetyl-ACP + CoA  (cytosol)
   Genes: peg_299 or peg_192 or peg_318

9. Acyl-[acyl-carrier-protein]:malonyl-[acyl-carrier-protein], EC 2.3.1.179, 2.3.1.180, 2.3.1.41
   H+ + Acetyl-ACP + Malonyl-acyl-carrierprotein- -> Acetoacetyl-ACP + ACP + CO2  (cytosol)
   Genes: peg_56 or peg_299 or peg_192 or peg_318

10. (3R)-3-Hydroxybutanoyl-[acyl-carrier protein]:NADP+ oxidoreductase, EC 1.1.1.100, 2.3.1.85, 2.3.1.86
   (R)-3-Hydroxybutanoyl-[acyl-carrier protein] + NADP <-> NADPH + H+ + Acetoacetyl-ACP  (cytosol)
   Genes: peg_190

11. hexadecanoyl-ACP:[acyl-carrier-protein] transferase
   CoA + hexadecanoyl-acp <-> Palmitoyl-CoA + ACP  (cytosol)
   Genes: peg_189

12. Octanoyl-[acyl-carrier protein]:malonyl-[acyl-carrier-protein], EC 2.3.1.179, 2.3.1.180, 2.3.1.41
   Octanoyl-ACP + H+ + Malonyl-acyl-carrierprotein- -> 3-oxodecanoyl-acp + ACP + CO2  (cytosol)
   Genes: peg_56 or peg_299 or peg_192 or peg_318

13. (3R)-3-Hydroxydecanoyl-[acyl-carrier-protein]:NADP+ oxidoreductase, EC 1.1.1.100, 2.3.1.85, 2.3.1.86
   (R)-3-Hydroxydecanoyl-[acyl-carrier protein] + NADP <-> NADPH + H+ + 3-oxodecanoyl-acp  (cytosol)
   Genes: peg_190

14. Tetradecanoyl-[acyl-carrier protein]:malonyl-[acyl-carrier-protein], EC 2.3.1.179, 2.3.1.180, 2.3.1.41
   H+ + Myristoyl-ACP + Malonyl-acyl-carrierprotein- -> 3-oxohexadecanoyl-acp + ACP + CO2  (cytosol)
   Genes: peg_56 or peg_299 or peg_192 or peg_318

15. (3R)-3-Hydroxypalmitoyl-[acyl-carrier-protein]:NADP+ oxidoreductase, EC 1.1.1.100, 2.3.1.85, 2.3.1.86
   R-3-hydroxypalmitoyl-acyl-carrierprotein- + NADP <-> NADPH + H+ + 3-oxohexadecanoyl-acp  (cytosol)
   Genes: peg_190

16. dodecanoyl-[acyl-carrier-protein]:malonyl-[acyl-carrier-protein], EC 2.3.1.179, 2.3.1.180, 2.3.1.41
   H+ + Malonyl-acyl-carrierprotein- + Dodecanoyl-ACP -> 3-oxotetradecanoyl-acp + ACP + CO2  (cytosol)
   Genes: peg_56 or peg_299 or peg_192 or peg_318

17. (3R)-3-Hydroxytetradecanoyl-[acyl-carrier-protein]:NADP+, EC 1.1.1.100, 2.3.1.85, 2.3.1.86
   HMA + NADP <-> NADPH + H+ + 3-oxotetradecanoyl-acp  (cytosol)
   Genes: peg_190

18. Decanoyl-[acyl-carrier protein]:malonyl-[acyl-carrier-protein], EC 2.3.1.179, 2.3.1.180, 2.3.1.41
   H+ + Decanoyl-ACP + Malonyl-acyl-carrierprotein- -> ACP + 3-oxododecanoyl-acp + CO2  (cytosol)
   Genes: peg_56 or peg_299 or peg_192 or peg_318

19. (3R)-3-Hydroxydodecanoyl-[acyl-carrier-protein]:NADP+ oxidoreductase, EC 1.1.1.100, 2.3.1.85, 2.3.1.86
   D-3-Hydroxydodecanoyl-[acp] + NADP <-> NADPH + H+ + 3-oxododecanoyl-acp  (cytosol)
   Genes: peg_190

20. (3R)-3-Hydroxybutanoyl-[acyl-carrier-protein] hydro-lyase, EC 2.3.1.85, 2.3.1.86, 4.2.1.58
   D-3-Hydroxydodecanoyl-[acp] <-> H2O + (2E)-Dodecenoyl-[acp]  (cytosol)
   Genes: peg_275 or peg_55

21. Dodecanoyl-[acyl-carrier protein]:malonyl-CoA, EC 1.3.1.9, 2.3.1.86
   H+ + NADH + (2E)-Dodecenoyl-[acp] -> NAD + Dodecanoyl-ACP  (cytosol)
   Genes: peg_57 or peg_444

22. (3R)-3-Hydroxypalmitoyl-[acyl-carrier-protein] hydro-lyase, EC 2.3.1.85, 2.3.1.86, 4.2.1.61
   R-3-hydroxypalmitoyl-acyl-carrierprotein- <-> H2O + (2E)-Hexadecenoyl-[acp]  (cytosol)
   Genes: peg_275 or peg_55

23. Hexadecanoyl-[acyl-carrier protein]:malonyl-CoA, EC 1.3.1.9, 2.3.1.86
   H+ + NADH + (2E)-Hexadecenoyl-[acp] -> NAD + hexadecanoyl-acp  (cytosol)
   Genes: peg_57 or peg_444

24. (3R)-3-Hydroxybutanoyl-[acyl-carrier-protein] hydro-lyase, EC 2.3.1.85, 2.3.1.86, 4.2.1.58
   (R)-3-Hydroxydecanoyl-[acyl-carrier protein] <-> H2O + (2E)-Decenoyl-[acp]  (cytosol)
   Genes: peg_275 or peg_55

25. Decanoyl-[acyl-carrier protein]:malonyl-CoA, EC 1.3.1.9, 2.3.1.86
   H+ + NADH + (2E)-Decenoyl-[acp] -> NAD + Decanoyl-ACP  (cytosol)
   Genes: peg_57 or peg_444

26. (3R)-3-Hydroxybutanoyl-[acyl-carrier-protein] hydro-lyase, EC 2.3.1.85, 2.3.1.86, 4.2.1.58
   (R)-3-Hydroxyoctanoyl-[acyl-carrier protein] <-> (2E)-Octenoyl-[acp] + H2O  (cytosol)
   Genes: peg_275 or peg_55

27. Octanoyl-[acyl-carrier protein]:malonyl-CoA, EC 1.3.1.9, 2.3.1.86
   H+ + NADH + (2E)-Octenoyl-[acp] -> Octanoyl-ACP + NAD  (cytosol)
   Genes: peg_57 or peg_444

28. (3R)-3-Hydroxybutanoyl-[acyl-carrier-protein] hydro-lyase, EC 2.3.1.85, 2.3.1.86, 4.2.1.58
   D-3-Hydroxyhexanoyl-[acp] <-> H2O + (2E)-Hexenoyl-[acp]  (cytosol)
   Genes: peg_275 or peg_55

29. Hexanoyl-[acyl-carrier protein]:malonyl-CoA, EC 1.3.1.9, 2.3.1.86
   H+ + NADH + (2E)-Hexenoyl-[acp] -> NAD + Hexanoyl-ACP  (cytosol)
   Genes: peg_57 or peg_444

30. (3R)-3-Hydroxypalmitoyl-[acyl-carrier-protein] hydro-lyase, EC 2.3.1.85, 2.3.1.86, 4.2.1.59
   HMA <-> H2O + (2E)-Tetradecenoyl-[acp]  (cytosol)
   Genes: peg_275 or peg_55

31. Tetradecanoyl-[acyl-carrier protein]:malonyl-CoA, EC 1.3.1.9, 2.3.1.86
   H+ + NADH + (2E)-Tetradecenoyl-[acp] -> NAD + Myristoyl-ACP  (cytosol)
   Genes: peg_57 or peg_444